# Cardiolipin Biosynthesis CL(20:3(5Z,8Z,11Z)/18:2(9Z,12Z)/18:2(9Z,12Z)/18:2(9Z,12Z)) (SMP0029570, PW030447)

Organism: Homo sapiens
Category: Metabolic

## Description
Cardiolipin (CL) is an important component of the inner mitochondrial membrane where it constitutes about 20% of the total lipid composition. It is essential for the optimal function of numerous enzymes that are involved in mitochondrial energy metabolism. (Wikipedia) Cardiolipin biosynthesis occurs mainly in the mitochondria, but there also exists an alternative synthesis route for CDP-diacylglycerol that takes place in the endoplasmic reticulum. This second route may supplement this pathway. All membrane-localized enzymes are coloured dark green in the image. First, dihydroxyacetone phosphate (or glycerone phosphate) from glycolysis is used by the cytosolic enzyme glycerol-3-phosphate dehydrogenase [NAD(+)] to synthesize sn-glycerol 3-phosphate. Second, the mitochondrial outer membrane enzyme glycerol-3-phosphate acyltransferase esterifies an acyl-group to the sn-1 position of sn-glycerol 3-phosphate to form 1-acyl-sn-glycerol 3-phosphate (lysophosphatidic acid or LPA). Third, the enzyme 1-acyl-sn-glycerol-3-phosphate acyltransferase converts LPA into phosphatidic acid (PA or 1,2-diacyl-sn-glycerol 3-phosphate) by esterifying an acyl-group to the sn-2 position of the glycerol backbone. PA is then transferred to the inner mitochondrial membrane to continue cardiolipin synthesis. Fourth, magnesium-dependent phosphatidate cytidylyltransferase catalyzes the conversion of PA into CDP-diacylglycerol. Fifth, CDP-diacylglycerol--glycerol-3-phosphate 3-phosphatidyltransferase synthesizes phosphatidylglycerophosphate (PGP). Sixth, phosphatidylglycerophosphatase and protein-tyrosine phosphatase dephosphorylates PGP to form phosphatidylglycerol (PG). Last, cardiolipin synthase catalyzes the synthesis of cardiolipin by transferring a phosphatidyl group from a second CDP-diacylglycerol to PG. It requires a divalent metal cation cofactor.

## Reactions and transport
1. NADH + Dihydroxyacetone phosphate + Hydrogen Ion => NAD + Glycerol 3-phosphate; catalysed by Glycerol-3-phosphate dehydrogenase [NAD(+)], cytoplasmic (GPD1)
2. Meadoyl-CoA + Glycerol 3-phosphate => Coenzyme A + LPA(20:3(5Z,8Z,11Z)/0:0); catalysed by Glycerol-3-phosphate acyltransferase 1, mitochondrial (GPAM)
3. Linoleoyl-CoA + LPA(20:3(5Z,8Z,11Z)/0:0) => Coenzyme A + PA(20:3(5Z,8Z,11Z)/18:2(9Z,12Z)); catalysed by 1-acyl-sn-glycerol-3-phosphate acyltransferase epsilon (AGPAT5)
4. Cytidine triphosphate + PA(20:3(5Z,8Z,11Z)/18:2(9Z,12Z)) => CDP-DG(20:3(5Z,8Z,11Z)/18:2(9Z,12Z)) + Pyrophosphate; catalysed by Phosphatidate cytidylyltransferase 2 (CDS2); EC 2.7.7.41
5. CDP-DG(20:3(5Z,8Z,11Z)/18:2(9Z,12Z)) + Glycerol 3-phosphate => Cytidine monophosphate + PGP(20:3(5Z,8Z,11Z)/18:2(9Z,12Z)); catalysed by CDP-diacylglycerol--glycerol-3-phosphate 3-phosphatidyltransferase, mitochondrial (PGS1); EC 2.7.8.5
6. Water + PGP(20:3(5Z,8Z,11Z)/18:2(9Z,12Z)) => Phosphate + PG(20:3(5Z,8Z,11Z)/18:2(9Z,12Z)); catalysed by Phosphatidylglycerophosphatase and protein-tyrosine phosphatase 1 (PTPMT1)
7. CDP-DG(18:2(9Z,12Z)/18:2(9Z,12Z)) + PG(20:3(5Z,8Z,11Z)/18:2(9Z,12Z)) => Cytidine monophosphate + CL(20:3(5Z,8Z,11Z)/18:2(9Z,12Z)/18:2(9Z,12Z)/18:2(9Z,12Z)); catalysed by Cardiolipin synthase (CRLS1)

## Linked pathways
Glycolysis via Dihydroxyacetone phosphate

## Proteins
Phosphatidate cytidylyltransferase 2 (CDS2, O95674); Cardiolipin synthase (CRLS1, Q9UJA2); CDP-diacylglycerol--glycerol-3-phosphate 3-phosphatidyltransferase, mitochondrial (PGS1, Q32NB8); Glycerol-3-phosphate acyltransferase 1, mitochondrial (GPAM, Q9HCL2); Glycerol-3-phosphate dehydrogenase [NAD(+)], cytoplasmic (GPD1, P21695); Phosphatidylglycerophosphatase and protein-tyrosine phosphatase 1 (PTPMT1, Q8WUK0); 1-acyl-sn-glycerol-3-phosphate acyltransferase epsilon (AGPAT5, Q9NUQ2)

## Metabolites
CDP-DG(18:2(9Z,12Z)/18:2(9Z,12Z)); CDP-DG(20:3(5Z,8Z,11Z)/18:2(9Z,12Z)); CL(20:3(5Z,8Z,11Z)/18:2(9Z,12Z)/18:2(9Z,12Z)/18:2(9Z,12Z)); Coenzyme A; Cytidine monophosphate; Cytidine triphosphate; Dihydroxyacetone phosphate; Glycerol 3-phosphate; Hydrogen Ion; LPA(20:3(5Z,8Z,11Z)/0:0); Linoleoyl-CoA; Meadoyl-CoA; NAD; NADH; PA(20:3(5Z,8Z,11Z)/18:2(9Z,12Z)); PG(20:3(5Z,8Z,11Z)/18:2(9Z,12Z)); PGP(20:3(5Z,8Z,11Z)/18:2(9Z,12Z)); Phosphate; Pyrophosphate; Water

## References
PMID 16678169, PMID 21173190, PMID 22409430, PMID 18238778, PMID 16460752, PMID 24549054, PMID 7772607, PMID 14702039, PMID 17974005